Lactobacillus suebicus DSM 5007 = KCTC 3549 (Tjmoutinho/Lactobacillus): Streptomycin biosynthesis
Organism: Paucilactobacillus suebicus DSM 5007 = KCTC 3549
5 reactions and 6 genes.
The model file names no subsystems; reactions are grouped by the subsystem or pathway that their identifiers have in BiGG, VMH, KEGG or MetaCyc, so a group may be only a fragment of its pathway.

reaction | equation | compartment | EC | gene rule | PMID
rxn01997_c: dTDPglucose 4,6-hydro-lyase | dTDPglucose -> H2O + dTDP-4-oxo-6-deoxy-D-glucose | cytosol | 4.2.1.46 | 1423807_._3_._peg_._1206 | -
rxn00883_c: 1D-myo-Inositol 3-phosphate phosphohydrolase | H2O + Inositol 3-phosphate -> Phosphate + L-Inositol | cytosol | 3.1.3.25 | 1423807_._3_._peg_._2340 | -
rxn01593_c: ATP:streptomycin 6-phosphotransferase | ATP + Streptomycin <-> ADP + Streptomycin 6-phosphate | cytosol | 2.7.1.72 | 1423807_._3_._peg_._1077 or 1423807_._3_._peg_._877 | -
rxn00216_c: ATP:D-glucose 6-phosphotransferase | ATP + D-Glucose <-> ADP + H+ + D-glucose-6-phosphate | cytosol | 2.7.1.1, 2.7.1.2 | 1423807_._3_._peg_._1380 | -
rxn02003_c: dTDP-6-deoxy-L-mannose:NADP+ 4-oxidoreductase | NADP + dTDP-rhamnose <-> NADPH + H+ + dTDP-4-oxo-L-rhamnose | cytosol | 1.1.1.133 | 1423807_._3_._peg_._1207 or 1423807_._3_._peg_._1207 | -